One subsystem of 699035.5.PATRIC.KEGGprot.bhi (csbl/cdifficile_diet_interactions), a genome-scale metabolic model of an organism or community that the file does not name: 12 reactions and 18 genes.
The model file names no subsystems; reactions are grouped by the subsystem or pathway that their identifiers have in BiGG, VMH, KEGG or MetaCyc, so a group may be only a fragment of its pathway.
Gene identifiers with a prefix, such as mev:Metev_1605, appear to be sequence matches in KEGG and can belong to other species.

- H2O + GTP => 8-amino-2,12,12-trihydroxy-4,4a,5a,6,9,10,11,11a,12,12a-decahydro-[1,3,2]dioxaphosphinino[4',5':5,6]pyrano[3,2-g]pteridine 2-oxide + PPi + H+ in the cytosol. Molybdenum Cofactor Biosynthesis Protein 1 (EC 4.1.99.18), encoded by mev:Metev_1605 or fva:FV113G1_14010 or mpz:Marpi_1498 or cdf:CD630_17130.
- H2O + GTP => Formamidopyrimidine nucleoside triphosphate + H+ in the cytosol. Gtp 8,9-Hydrolase (EC 3.5.4.16), encoded by cdf:CD630_14490 or fva:FV113G1_34140 or cpin:CPIN18020_0585.
- H2O + Formamidopyrimidine nucleoside triphosphate <=> 2,5-Diaminopyrimidine nucleoside triphosphate + Formate + H+ in the cytosol. Formamidopyrimidine Nucleoside Triphosphate Amidohydrolase (EC 3.5.4.16), encoded by cdf:CD630_14490 or fva:FV113G1_34140 or cpin:CPIN18020_0585.
- 2,5-Diaminopyrimidine nucleoside triphosphate <=> 2,5-Diamino-6-(5'-triphosphoryl-3',4'-trihydroxy-2'-oxopentyl)- amino-4-oxopyrimidine in the cytosol. 2,5-Diaminopyrimidine Nucleoside Triphosphate Mutase (EC 3.5.4.16), encoded by cdf:CD630_14490 or fva:FV113G1_34140 or cpin:CPIN18020_0585.
- 2,5-Diamino-6-(5'-triphosphoryl-3',4'-trihydroxy-2'-oxopentyl)- amino-4-oxopyrimidine => 7,8-Dihydroneopterin 3'-triphosphate + H2O in the cytosol. 2-Amino-4-Hydroxy-6-(Erythro-1,2,3-Trihydroxypropyl) Dihydropteridine Triphosphate Hydrolase (EC 3.5.4.16), encoded by cdf:CD630_14490 or fva:FV113G1_34140 or cpin:CPIN18020_0585.
- 3 H2O + 7,8-Dihydroneopterin 3'-triphosphate => 3 Phosphate + 2 H+ + Dihydroneopterin in the cytosol. 2-Amino-4-Hydroxy-6-(Erythro-1,2,3-Trihydroxypropyl) Dihydropteridine Triphosphate Phosphohydrolase (Alkaline Optimum) (EC 3.1.3.1), encoded by llm:llmg_1854 or pmo:Pmob_1448.
- Dihydroneopterin <=> Glycolaldehyde + 6-hydroxymethyl dihydropterin in the cytosol. Dihydroneopterin Aldolase (EC 4.1.2.25), encoded by cdc:CD196_1323.
- ATP + 6-hydroxymethyl dihydropterin <=> 2-Amino-4-hydroxy-6-hydroxymethyl-7-8-dihydropteridinediphosphate + AMP + 2 H+ in the cytosol. 2-amino-4-hydroxy-6-hydroxymethyldihydropteridine diphosphokinase (EC 2.7.6.3), encoded by cdf:CD630_14520.
- ABEE + 2-Amino-4-hydroxy-6-hydroxymethyl-7-8-dihydropteridinediphosphate => PPi + Dihydropteroate in the cytosol. (2-amino-4-hydroxy-7,8-dihydropteridin-6-yl)methyl-diphosphate:4-aminobenzoate 2-amino-4-hydroxydihydropteridine-6-methenyltransferase (EC 2.5.1.15), encoded by pdc:CDIF630_01614.
- Dihydropteroate + ATP + L-Glutamate => ADP + Phosphate + H+ + Dihydrofolate in the cytosol. 7,8-dihydrofolate synthetase (EC 6.3.2.12, 6.3.2.17), encoded by cdf:CD630_32530 or erm:EYR00_09860.
- Chorismate + L-Glutamine <=> ADC + L-Glutamate in the cytosol. Aminodeoxychorismate Synthase (EC 2.6.1.85), encoded by cdf:CD630_14450 or cdc:CD196_1318.
- ADC => Pyruvate + H+ + ABEE in the cytosol. Aminodeoxychorismate Lyase (EC 4.1.3.38), encoded by cdf:CD630_14470 or cst:CLOST_1762.

Genes: mev:Metev_1605, fva:FV113G1_14010, mpz:Marpi_1498, cdf:CD630_17130, cdf:CD630_14490, fva:FV113G1_34140, cpin:CPIN18020_0585, cdc:CD196_1323, cdf:CD630_14450, cdc:CD196_1318, llm:llmg_1854, pmo:Pmob_1448, cdf:CD630_32530, erm:EYR00_09860, cdf:CD630_14520, pdc:CDIF630_01614, cdf:CD630_14470, cst:CLOST_1762

Subsystem: Folate biosynthesis